De Novo Triacylglycerol Biosynthesis TG(20:3(5Z,8Z,11Z)/22:5(4Z,7Z,10Z,13Z,16Z)/20:4(5Z,8Z,11Z,14Z)) (SMP0023299, PW024174)

Organism: Homo sapiens
Category: Metabolic

Reactions and transport
1. NADH + Dihydroxyacetone phosphate + Hydrogen Ion => NAD + Glycerol 3-phosphate; enzyme: Glycerol-3-phosphate dehydrogenase [NAD(+)], cytoplasmic (GPD1)
2. Meadoyl-CoA + Glycerol 3-phosphate => Coenzyme A + LPA(20:3(5Z,8Z,11Z)/0:0); enzyme: Glycerol-3-phosphate acyltransferase 1, mitochondrial (GPAM)
3. Osbondoyl-CoA + LPA(20:3(5Z,8Z,11Z)/0:0) => Coenzyme A + PA(20:3(5Z,8Z,11Z)/22:5(4Z,7Z,10Z,13Z,16Z)); enzyme: 1-acyl-sn-glycerol-3-phosphate acyltransferase alpha (AGPAT1)
4. Water + PA(20:3(5Z,8Z,11Z)/22:5(4Z,7Z,10Z,13Z,16Z)) => DG(20:3(5Z,8Z,11Z)/22:5(4Z,7Z,10Z,13Z,16Z)/0:0) + Phosphate; enzyme: Phosphatidate phosphatase LPIN1 (LPIN1)
5. Arachidonyl-CoA + DG(20:3(5Z,8Z,11Z)/22:5(4Z,7Z,10Z,13Z,16Z)/0:0) => TG(20:3(5Z,8Z,11Z)/22:5(4Z,7Z,10Z,13Z,16Z)/20:4(5Z,8Z,11Z,14Z)) + Coenzyme A; enzyme: Diacylglycerol O-acyltransferase 1 (DGAT1)

Linked pathways
Glycolysis via Dihydroxyacetone phosphate

Proteins
Glycerol-3-phosphate acyltransferase 1, mitochondrial (GPAM, Q9HCL2); Glycerol-3-phosphate dehydrogenase [NAD(+)], cytoplasmic (GPD1, P21695); 1-acyl-sn-glycerol-3-phosphate acyltransferase alpha (AGPAT1, Q99943); Diacylglycerol O-acyltransferase 1 (DGAT1, O75907); Phosphatidate phosphatase LPIN1 (LPIN1, Q14693)

Metabolites
Arachidonyl-CoA; Coenzyme A; DG(20:3(5Z,8Z,11Z)/22:5(4Z,7Z,10Z,13Z,16Z)/0:0); Dihydroxyacetone phosphate; Glycerol 3-phosphate; Hydrogen Ion; LPA(20:3(5Z,8Z,11Z)/0:0); Meadoyl-CoA; NAD; NADH; Osbondoyl-CoA; PA(20:3(5Z,8Z,11Z)/22:5(4Z,7Z,10Z,13Z,16Z)); Phosphate; TG(20:3(5Z,8Z,11Z)/22:5(4Z,7Z,10Z,13Z,16Z)/20:4(5Z,8Z,11Z,14Z)); Water

Summary
A triglyceride (TG, triacylglycerol, TAG, or triacylglyceride) is an ester derived from glycerol and three fatty acids. Triglycerides are the main constituents of body fat in humans and other animals, as well as vegetable fat. They are also present in the blood to enable the bidirectional transference of adipose fat and blood glucose from the liver, and are a major component of human skin oils. (Wikipedia) De novo biosynthesis of triglycerides is also known as the phosphatidic acid pathway, and it is mainly associated with the liver and adipose tissue. All membrane-localized enzymes are coloured dark green in the image. First, dihydroxyacetone phosphate (or glycerone phosphate) from glycolysis is used by the cytosolic enzyme glycerol-3-phosphate dehydrogenase [NAD(+)] to synthesize sn-glycerol 3-phosphate. Second, the mitochondrial outer membrane enzyme glycerol-3-phosphate acyltransferase esterifies an acyl-group to the sn-1 position of sn-glycerol 3-phosphate to form 1-acyl-sn-glycerol 3-phosphate (lysophosphatidic acid or LPA). The next three steps are localized to the endoplasmic reticulum membrane. The enzyme 1-acyl-sn-glycerol-3-phosphate acyltransferase converts LPA into phosphatidic acid (1,2-diacyl-sn-glycerol 3-phosphate) by esterifying an acyl-group to the sn-2 position of the glycerol backbone. Next, magnesium-dependent phosphatidate phosphatase catalyzes the conversion of phosphatidic acid into diacylglycerol. Last, the enzyme diacylglycerol O-acyltransferase synthesizes triacylglycerol from diacylglycerol and a fatty acyl-CoA.

References
PMID 18238778, PMID 21873652, PMID 16214399, PMID 8944226, PMID 24549054, PMID 7772607, PMID 14702039, PMID 17974005